AGORA2 Acinetobacter haemolyticus TG19599: Urea cycle
Organism: Acinetobacter haemolyticus TG19599
9 reactions and 15 genes.

- Acetyl-CoA + L-glutamate -> N-acetyl-L-glutamate(2-) + Coenzyme A + proton in the cytosol. N-acetylglutamate synthase (EC 2.3.1.1), encoded by B793_RS0107795 or B793_RS0107220 or WP_005085872.1.
- N(2)-acetyl-L-ornithine + Water <-> Acetate + Ornithine in the cytosol. Acetylornithine deacetylase, reversible (EC 3.5.1.14, 3.5.1.16), encoded by WP_005083193.1.
- L-arginine + Glycine <-> guanidinoacetic acid + Ornithine in the cytosol. Glycine Amidinotransferase, Cytosolic (EC 2.1.4.1), encoded by B793_RS0110165 or WP_005082675.1.
- Carbamoyl phosphate + Ornithine <-> L-citrulline + proton + hydrogenphosphate in the cytosol. ornithine carbamoyltransferase (EC 2.1.3.3), encoded by B793_RS0115105 or argF.
- L-citrulline + Water + 2 proton -> Carbon dioxide + Ammonium + Ornithine in the cytosol. L Citrulline N5 carbamoyldihydrolase, encoded by WP_026057305.1 or B793_RS0112660.
- proton + Ornithine -> Carbon dioxide + Putrescine in the cytosol. Ornithine Decarboxylase (EC 4.1.1.17), encoded by B793_RS0114465 or WP_005086193.1.
- 2-acetamido-5-oxopentanoate + Nicotinamide adenine dinucleotide phosphate + hydrogenphosphate <-> N-acetyl-L-gamma-glutamyl phosphate(3-) + proton + Nicotinamide adenine dinucleotide phosphate - reduced in the cytosol. N-acetyl-g-glutamyl-phosphate reductase (EC 1.2.1.38), encoded by WP_005080549.1 or B793_RS0102965.
- L-Glutamate 5-semialdehyde -> 1-Pyrroline-5-carboxylate + Water + proton in the cytosol. L-Glutamate 5-Semialdehyde Dehydratase (Spontaneous), no gene assigned.
- L-glutamine + Pyruvate -> 2-oxoglutaramate + L-alanine in the cytosol. L-Glutamine:Pyruvate Aminotransferase (EC 2.6.1.15), encoded by WP_005087111.1.